One subsystem of AGORA2 Bifidobacterium animalis lactis Bl 04 ATCC SD5219, a genome-scale metabolic model of Bifidobacterium animalis lactis Bl 04 ATCC SD5219, version 2.01: 6 reactions and 10 genes.

1. glutamate racemase, EC 5.1.1.3
   D-Glutamate <=> L-glutamate  (cytosol)
   Genes: 580050.3.1265.peg

2. L-Alanine Transaminase, EC 2.6.1.2
   2-Oxoglutarate + L-alanine <=> L-glutamate + Pyruvate  (cytosol)
   Genes: 580050.3.703.peg or 580050.3.843.peg or 580050.3.845.peg

3. Glutamine Synthetase, EC 6.3.1.2
   ATP + L-glutamate + Ammonium => ADP + L-glutamine + proton + hydrogenphosphate  (cytosol)
   Genes: 580050.3.1220_18.peg or 580050.3.710_18.peg

4. L-Glutamate:NADP+ oxidoreductase (transaminating), EC 1.4.1.13
   2 L-glutamate + Nicotinamide adenine dinucleotide phosphate <=> 2-Oxoglutarate + L-glutamine + proton + Nicotinamide adenine dinucleotide phosphate - reduced  (cytosol)
   Genes: 580050.13.peg.897 and 580050.13.peg.898

5. glutamate synthase (NADH2), EC 1.4.1.13
   2-Oxoglutarate + L-glutamine + proton + Nicotinamide adenine dinucleotide - reduced => 2 L-glutamate + Nicotinamide adenine dinucleotide  (cytosol)
   Genes: 580050.3.890_2.peg or 580050.3.891_1.peg

6. glutamate synthase (NADPH), EC 1.4.1.13
   2-Oxoglutarate + L-glutamine + proton + Nicotinamide adenine dinucleotide phosphate - reduced => 2 L-glutamate + Nicotinamide adenine dinucleotide phosphate  (cytosol)
   Genes: 580050.13.peg.897 and 580050.13.peg.898

Genes: 580050.3.703.peg, 580050.3.843.peg, 580050.3.845.peg, 580050.3.1220_18.peg, 580050.3.710_18.peg, 580050.13.peg.897, 580050.13.peg.898, 580050.3.1265.peg, 580050.3.890_2.peg, 580050.3.891_1.peg

Subsystem: Glutamate metabolism